A KEGG organism pathway
Organism: Microbacterium oleivorans (Prokaryotes > Bacteria > Actinomycetota > Microbacterium) (part 4 of 6)
The steps and any description are KEGG's general ones. This genome's genes are matched to them by orthology.

## Further reactions
* 3-Oxotetradecanoyl-[acp] <=> (3R)-3-Hydroxytetradecanoyl-[acyl-carrier protein]. (3R)-3-Hydroxytetradecanoyl-[acyl-carrier protein] + NADP+ <=> 3-Oxotetradecanoyl-[acp] + NADPH + H+ (R04566, EC 1.1.1.100). Catalysed by 3-oxoacyl-[acyl-carrier protein] reductase: fabG1, fabG_1, fabG_3, fabG_4, fabG_5.
* trans-Tetradec-2-enoyl-[acp] <=> Tetradecanoyl-[acp]. Tetradecanoyl-[acp] + NADP+ <=> trans-Tetradec-2-enoyl-[acp] + NADPH + H+ (R04967, EC 1.3.1.104). Catalysed by enoyl-[acyl-carrier protein] reductase III: fabL.
* Tetradecanoyl-[acp] + Malonyl-[acyl-carrier protein] <=> 3-Oxohexadecanoyl-[acp]. Tetradecanoyl-[acp] + Malonyl-[acyl-carrier protein] <=> 3-Oxohexadecanoyl-[acp] + CO2 + Acyl-carrier protein (R04968, EC 2.3.1.179). Catalysed by 3-oxoacyl-[acyl-carrier-protein] synthase II: fabF.
* 3-Oxohexadecanoyl-[acp] <=> (3R)-3-Hydroxypalmitoyl-[acyl-carrier protein]. (3R)-3-Hydroxypalmitoyl-[acyl-carrier protein] + NADP+ <=> 3-Oxohexadecanoyl-[acp] + NADPH + H+ (R04543, EC 1.1.1.100). Catalysed by 3-oxoacyl-[acyl-carrier protein] reductase: fabG1, fabG_1, fabG_3, fabG_4, fabG_5.
* trans-Hexadec-2-enoyl-[acp] <=> Hexadecanoyl-[acp]. Hexadecanoyl-[acp] + NADP+ <=> trans-Hexadec-2-enoyl-[acp] + NADPH + H+ (R04970, EC 1.3.1.104). Catalysed by enoyl-[acyl-carrier protein] reductase III: fabL.
* 3-Hydroxypropionyl-CoA <=> Propenoyl-CoA. 3-Hydroxypropionyl-CoA <=> Propenoyl-CoA + H2O (R03045, EC 4.2.1.17). Catalysed by enoyl-CoA hydratase: echA8_1.
* Propanoyl-CoA <=> (S)-Methylmalonyl-CoA. ATP + Propanoyl-CoA + HCO3- <=> ADP + Orthophosphate + (S)-Methylmalonyl-CoA (R01859, EC 6.4.1.3). Catalysed by acetyl-CoA/propionyl-CoA/long-chain acyl-CoA carboxylase, biotin carboxylase, biotin carboxyl carrier protein: accC; propionyl-CoA/long-chain acyl-CoA carboxylase carboxyl transferase subunit: accD5 (BWL13_02211).
* Catechol <=> 2-Hydroxymuconate semialdehyde. Catechol + Oxygen <=> 2-Hydroxymuconate semialdehyde (R00816, EC 1.13.11.2). Catalysed by catechol 2,3-dioxygenase: catE (BWL13_00121).
* 4-Methylcatechol <=> 2-Hydroxy-5-methyl-cis,cis-muconic semialdehyde. 4-Methylcatechol + Oxygen <=> 2-Hydroxy-5-methyl-cis,cis-muconic semialdehyde (R05295, EC 1.13.11.2). Catalysed by catechol 2,3-dioxygenase: catE.
* OPC8-CoA <=> trans-2-Enoyl-OPC8-CoA. OPC8-CoA + FAD <=> trans-2-Enoyl-OPC8-CoA + FADH2 (R07888, EC 1.3.3.6). Catalysed by acyl-CoA oxidase: mmgC_2.
* 3-Oxo-OPC8-CoA <=> OPC6-CoA. OPC6-CoA + Acetyl-CoA <=> CoA + 3-Oxo-OPC8-CoA (R07891, EC 2.3.1.16). Catalysed by acetyl-CoA acyltransferase: fadA.
* OPC6-CoA <=> trans-2-Enoyl-OPC6-CoA. OPC6-CoA + FAD <=> trans-2-Enoyl-OPC6-CoA + FADH2 (R07892, EC 1.3.3.6). Catalysed by acyl-CoA oxidase: mmgC_2.
* 3-Oxo-OPC6-CoA <=> OPC4-CoA. OPC4-CoA + Acetyl-CoA <=> CoA + 3-Oxo-OPC6-CoA (R07895, EC 2.3.1.16). Catalysed by acetyl-CoA acyltransferase: fadA.
* OPC4-CoA <=> trans-2-Enoyl-OPC4-CoA. OPC4-CoA + FAD <=> trans-2-Enoyl-OPC4-CoA + FADH2 (R07896, EC 1.3.3.6). Catalysed by acyl-CoA oxidase: mmgC_2.
* 3-Oxo-OPC4-CoA <=> (+)-7-Isojasmonic acid CoA. (+)-7-Isojasmonic acid CoA + Acetyl-CoA <=> CoA + 3-Oxo-OPC4-CoA (R07899, EC 2.3.1.16). Catalysed by acetyl-CoA acyltransferase: fadA.
* 2-Oxoglutarate <=> L-Glutamate. L-Glutamate + NADP+ + H2O <=> 2-Oxoglutarate + Ammonia + NADPH + H+ (R00248, EC 1.4.1.13). Catalysed by glutamate synthase (NADPH) large chain: gltB (BWL13_01430); glutamate synthase (NADPH) small chain: gltD (BWL13_01431).
* D-Erythrose 4-phosphate + Glycerone phosphate <=> Sedoheptulose 1,7-bisphosphate. Sedoheptulose 1,7-bisphosphate <=> Glycerone phosphate + D-Erythrose 4-phosphate (R01829, EC 4.1.2.13). Catalysed by fructose-bisphosphate aldolase, class II: fba.
* Chorismate <=> 2-Amino-2-deoxyisochorismate. 2-Amino-2-deoxyisochorismate + L-Glutamate <=> Chorismate + L-Glutamine (R08956, EC 2.6.1.86). Catalysed by 2-amino-4-deoxychorismate synthase: trpE (BWL13_02068).
* Dolichyl phosphate D-mannose + [Protein]-L-serine <=> (Man)1 (Ser/Thr)1. Dolichyl phosphate D-mannose + [Protein]-L-serine <=> Dolichyl phosphate + G13027 (R07620, EC 2.4.1.109). Catalysed by dolichyl-phosphate-mannose-protein mannosyltransferase: pmt (BWL13_01838).
* CTP + D-Ribitol 5-phosphate <=> CDP-ribitol. CTP + D-Ribitol 5-phosphate <=> Diphosphate + CDP-ribitol (R02921, EC 2.7.7.40). Catalysed by ribitol-5-phosphate 2-dehydrogenase (NADP+) / D-ribitol-5-phosphate cytidylyltransferase: bcs1 (BWL13_02200).
* 5-Aminopentanoate <=> 5-Oxopentanoate. 5-Aminopentanoate + 2-Oxoglutarate <=> 5-Oxopentanoate + L-Glutamate (R02274, EC 2.6.1.48). Catalysed by 4-aminobutyrate aminotransferase / (S)-3-amino-2-methylpropionate transaminase / 5-aminovalerate transaminase: gabT.
* 5-Oxopentanoate <=> Glutarate. 5-Oxopentanoate + NAD+ + H2O <=> Glutarate + NADH + H+ (R02401, EC 1.2.1.20). Catalysed by succinate-semialdehyde dehydrogenase / glutarate-semialdehyde dehydrogenase: sad_1, sad_2.
* Glutaryl-CoA <=> Crotonoyl-CoA. Glutaryl-CoA + Electron-transferring flavoprotein <=> Crotonoyl-CoA + Reduced electron-transferring flavoprotein + CO2 (R02488, EC 1.3.8.6). Catalysed by glutaryl-CoA dehydrogenase: BWL13_02366.
* D-Glycerate <=> 2-Phospho-D-glycerate. D-Glycerate + ATP <=> 2-Phospho-D-glycerate + ADP (R08572, EC 2.7.1.165). Catalysed by glycerate 2-kinase: garK (BWL13_02619).
* 2-Phosphoglycolate <=> Glycolate. 2-Phosphoglycolate + H2O <=> Glycolate + Orthophosphate (R01334, EC 3.1.3.18). Catalysed by phosphoglycolate phosphatase: BWL13_00037.
* Glycolate + Oxygen <=> Glyoxylate + Hydrogen peroxide (R00475, EC 1.1.3.15). Catalysed by glycolate dehydrogenase FAD-linked subunit: BWL13_02322.
* Malonyl-[acp] methyl ester <=> 3-Ketoglutaryl-[acp] methyl ester. Malonyl-[acp] methyl ester + Malonyl-[acyl-carrier protein] <=> 3-Ketoglutaryl-[acp] methyl ester + CO2 + Acyl-carrier protein (R10115, EC 2.3.1.179). Catalysed by 3-oxoacyl-[acyl-carrier-protein] synthase II: fabF.
* 3-Ketoglutaryl-[acp] methyl ester <=> 3-Hydroxyglutaryl-[acp] methyl ester. 3-Ketoglutaryl-[acp] methyl ester + NADPH + H+ <=> 3-Hydroxyglutaryl-[acp] methyl ester + NADP+ (R10116, EC 1.1.1.100). Catalysed by 3-oxoacyl-[acyl-carrier protein] reductase: fabG1, fabG_1, fabG_3, fabG_4, fabG_5.
* Glutaryl-[acp] methyl ester <=> 3-Ketopimeloyl-[acp] methyl ester. Glutaryl-[acp] methyl ester + Malonyl-[acyl-carrier protein] <=> 3-Ketopimeloyl-[acp] methyl ester + CO2 + Acyl-carrier protein (R10119, EC 2.3.1.179). Catalysed by 3-oxoacyl-[acyl-carrier-protein] synthase II: fabF.
* 3-Ketopimeloyl-[acp] methyl ester <=> 3-Hydroxypimeloyl-[acp] methyl ester. 3-Ketopimeloyl-[acp] methyl ester + NADPH + H+ <=> 3-Hydroxypimeloyl-[acp] methyl ester + NADP+ (R10120, EC 1.1.1.100). Catalysed by 3-oxoacyl-[acyl-carrier protein] reductase: fabG1, fabG_1, fabG_3, fabG_4, fabG_5.
* D-Ribulose 1-phosphate <=> Glycerone phosphate. D-Ribulose 1-phosphate <=> Glycerone phosphate + Glycolaldehyde (R12696, EC 4.1.2.17). Catalysed by L-fuculose-phosphate aldolase: fucA (BWL13_01932).
* Thiamin monophosphate <=> Thiamin diphosphate. ATP + Thiamin monophosphate <=> ADP + Thiamin diphosphate (R00617, EC 2.7.4.16). Catalysed by thiamine-monophosphate kinase: thiL (BWL13_01552).
* 2-Methoxy-6-all-trans-polyprenyl-1,4-benzoquinol <=> 5-Methoxy-2-methyl-3-(all-trans-polyprenyl)benzene-1,4-diol. S-Adenosyl-L-methionine + 2-Methoxy-6-all-trans-polyprenyl-1,4-benzoquinol <=> S-Adenosyl-L-homocysteine + 5-Methoxy-2-methyl-3-(all-trans-polyprenyl)benzene-1,4-diol (R09737, EC 2.1.1.201). Catalysed by demethylmenaquinone methyltransferase / 2-methoxy-6-polyprenyl-1,4-benzoquinol methylase: menG.
* UDP-glucose <=> UDP-glucuronate. UDP-glucose + H2O + 2 NAD+ <=> UDP-glucuronate + 2 NADH + 2 H+ (R00286, EC 1.1.1.22). Catalysed by UDPglucose 6-dehydrogenase: rkpK (BWL13_02419).
* D-Xylulose <=> D-Xylulose 5-phosphate. ATP + D-Xylulose <=> ADP + D-Xylulose 5-phosphate (R01639, EC 2.7.1.17). Catalysed by xylulokinase: xylB_2 (BWL13_00356).
* trans-Cinnamate <=> cis-3-(3-Carboxyethenyl)-3,5-cyclohexadiene-1,2-diol. trans-Cinnamate + Oxygen + NADH + H+ <=> cis-3-(3-Carboxyethenyl)-3,5-cyclohexadiene-1,2-diol + NAD+ (R06783, EC 1.14.12.19). Catalysed by 3-phenylpropionate/trans-cinnamate dioxygenase ferredoxin reductase component: camA (BWL13_00818); 3-phenylpropionate/trans-cinnamate dioxygenase ferredoxin component: bnzC (BWL13_01108).
* 4-Methylbenzyl alcohol <=> p-Tolualdehyde. 4-Methylbenzyl alcohol + NAD+ <=> p-Tolualdehyde + NADH + H+ (R05282, EC 1.1.1.90). Catalysed by aryl-alcohol dehydrogenase: xylB_1 (BWL13_00306).
* 2-Methylbenzyl alcohol <=> 2-Methylbenzaldehyde. 2-Methylbenzyl alcohol + NAD+ <=> 2-Methylbenzaldehyde + NADH + H+ (R05348, EC 1.1.1.90). Catalysed by aryl-alcohol dehydrogenase: xylB_1.
* 3-Methylbenzyl alcohol <=> 3-Methylbenzaldehyde. 3-Methylbenzyl alcohol + NAD+ <=> 3-Methylbenzaldehyde + NADH + H+ (R05347, EC 1.1.1.90). Catalysed by aryl-alcohol dehydrogenase: xylB_1.
* 2-(1,2-Epoxy-1,2-dihydrophenyl)acetyl-CoA <=> 2-Oxepin-2(3H)-ylideneacetyl-CoA (R09837, EC 5.3.3.18). Catalysed by 2-(1,2-epoxy-1,2-dihydrophenyl)acetyl-CoA isomerase: fcbB2 (BWL13_02574).
* 3-Oxo-5,6-dehydrosuberyl-CoA <=> 5-Carboxy-2-pentenoyl-CoA. 3-Oxo-5,6-dehydrosuberyl-CoA + CoA <=> 5-Carboxy-2-pentenoyl-CoA + Acetyl-CoA (R09839, EC 2.3.1.223). Catalysed by 2-(1,2-epoxy-1,2-dihydrophenyl)acetyl-CoA isomerase: fcbB2.
* 5-Carboxy-2-pentenoyl-CoA <=> (3S)-3-Hydroxyadipyl-CoA. 5-Carboxy-2-pentenoyl-CoA + H2O <=> (3S)-3-Hydroxyadipyl-CoA (R06942, EC 4.2.1.17). Catalysed by enoyl-CoA hydratase: echA8_1.
* 3-Oxoadipyl-CoA <=> Succinyl-CoA. Succinyl-CoA + Acetyl-CoA <=> CoA + 3-Oxoadipyl-CoA (R00829, EC 2.3.1.16). Catalysed by acetyl-CoA acyltransferase: fadA.
* L-Galactose <=> L-Galactono-1,4-lactone. L-Galactose + NAD+ <=> L-Galactono-1,4-lactone + NADH + H+ (R07675, EC 1.1.1.122). Catalysed by D-threo-aldose 1-dehydrogenase: fdh (BWL13_02385).
* Oxaloacetate <=> L-Aspartate. L-Aspartate + 2-Oxoglutarate <=> Oxaloacetate + L-Glutamate (R00355, EC 2.6.1.1). Catalysed by aspartate aminotransferase: BWL13_00656.
* Pyruvate <=> L-Alanine. L-Alanine + 2-Oxoglutarate <=> Pyruvate + L-Glutamate (R00258, EC 2.6.1.2). Catalysed by alanine-synthesizing transaminase: aspC (BWL13_02172).
* (6Z,9Z,12Z,15Z,18Z,21Z)-Tetracosahexaenoyl-CoA => (2E,6Z,9Z,12Z,15Z,18Z,21Z)-Tetracosaheptaenoyl-CoA. (6Z,9Z,12Z,15Z,18Z,21Z)-Tetracosahexaenoyl-CoA + Oxygen <=> (2E,6Z,9Z,12Z,15Z,18Z,21Z)-Tetracosaheptaenoyl-CoA + Hydrogen peroxide (R07934, EC 1.3.3.6). Catalysed by acyl-CoA oxidase: mmgC_2.
* (6Z,9Z,12Z,15Z,18Z)-Tetracosapentaenoyl-CoA => (2E,6Z,9Z,12Z,15Z,18Z)-Tetracosahexaenoyl-CoA. (6Z,9Z,12Z,15Z,18Z)-Tetracosapentaenoyl-CoA + Oxygen <=> (2E,6Z,9Z,12Z,15Z,18Z)-Tetracosahexaenoyl-CoA + Hydrogen peroxide (R07950, EC 1.3.3.6). Catalysed by acyl-CoA oxidase: mmgC_2.
* Anthraniloyl-CoA <=> 2-Methylquinolin-4-ol. Anthraniloyl-CoA + 2 Malonyl-CoA <=> 2-Methylquinolin-4-ol + 3 CO2 + 3 CoA (R12049, EC 2.3.1.-). Catalysed by acyl carrier protein: acpP (BWL13_01300).
* Indoleglycerol phosphate <=> Indole. Indoleglycerol phosphate <=> Indole + D-Glyceraldehyde 3-phosphate (R02340, EC 4.2.1.20). Catalysed by tryptophan synthase alpha chain: trpA; tryptophan synthase beta chain: trpB.
* Acetate <=> Acetyl-CoA. ATP + Acetate + CoA <=> AMP + Diphosphate + Acetyl-CoA (R00235, EC 6.2.1.1). Catalysed by acetyl-CoA synthetase: acsA_1 (BWL13_00779), acsA_2 (BWL13_01411).
* 5,10-Methylenetetrahydrofolate <=> 5-Methyltetrahydrofolate. 5-Methyltetrahydrofolate + NAD+ <=> 5,10-Methylenetetrahydrofolate + NADH + H+ (R07168, EC 1.5.1.54). Catalysed by methylenetetrahydrofolate reductase (NADH): metF (BWL13_00945).
* 2-Oxo-3-hydroxy-4-phosphobutanoate <=> O-Phospho-4-hydroxy-L-threonine. O-Phospho-4-hydroxy-L-threonine + 2-Oxoglutarate <=> 2-Oxo-3-hydroxy-4-phosphobutanoate + L-Glutamate (R05085, EC 2.6.1.52). Catalysed by phosphoserine aminotransferase: serC.
* Pyridoxine phosphate <=> Pyridoxal phosphate. Pyridoxine phosphate + Oxygen <=> Hydrogen peroxide + Pyridoxal phosphate (R00278, EC 1.4.3.5). Catalysed by pyridoxamine 5'-phosphate oxidase: pdxH (BWL13_00178).
* Thiamin monophosphate <=> Thiamine. Thiamin monophosphate + H2O <=> Thiamine + Orthophosphate (R02135, EC 3.1.3.100). Catalysed by ribosome biogenesis GTPase / thiamine phosphate phosphatase: rsgA (BWL13_02161).
* L-Threonine <=> 2-Oxobutanoate. L-Threonine <=> 2-Oxobutanoate + Ammonia (R00996, EC 4.3.1.19). Catalysed by threonine dehydratase: tdcB (BWL13_01775).
* (Gal)1 (GlcNAc)2 (S)1 <=> (Gal)1 (GlcNAc)1 (S)1. G13074 + H2O <=> G01391 + N-Acetyl-D-glucosamine (R07809, EC 3.2.1.52). Catalysed by hexosaminidase: BWL13_02314.
* (Gal)1 (GlcNAc)2 (S)2 <=> (Gal)1 (GlcNAc)1 (S)1. G13073 + H2O <=> G01391 + N-Acetyl-D-glucosamine 6-sulfate (R07810, EC 3.2.1.52). Catalysed by hexosaminidase: BWL13_02314.
* S-Adenosyl-L-homocysteine <=> S-Ribosyl-L-homocysteine. S-Adenosyl-L-homocysteine + H2O <=> S-Ribosyl-L-homocysteine + Adenine (R00194, EC 3.2.2.9). Catalysed by adenosylhomocysteine nucleosidase: mtnN.
* N-Acetyl-D-mannosamine 6-phosphate <=> N-Acetylneuraminate 9-phosphate. N-Acetylneuraminate 9-phosphate + Orthophosphate <=> N-Acetyl-D-mannosamine 6-phosphate + Phosphoenolpyruvate + H2O (R04435, EC 2.5.1.56). Catalysed by N-acetylneuraminate synthase: legI (BWL13_02917).
* Very-long-chain acyl-CoA <=> Very-long-chain alpha-carboxyacyl-CoA. ATP + Very-long-chain acyl-CoA + HCO3- <=> ADP + Orthophosphate + Very-long-chain alpha-carboxyacyl-CoA (R13256, EC 6.4.1.-). Catalysed by acetyl-CoA/propionyl-CoA/long-chain acyl-CoA carboxylase, biotin carboxylase, biotin carboxyl carrier protein: accC; propionyl-CoA/long-chain acyl-CoA carboxylase carboxyl transferase subunit: accD5.
* (2R)-O-Phospho-3-sulfolactate <=> (2R)-3-Sulfolactate. (2R)-O-Phospho-3-sulfolactate + H2O <=> (2R)-3-Sulfolactate + Orthophosphate (R05789, EC 3.1.3.71). Catalysed by 2-phosphosulfolactate phosphatase: comB (BWL13_00400).
* L-Arginine <=> L-Ornithine + Urea. L-Arginine + H2O <=> L-Ornithine + Urea (R00551, EC 3.5.3.1). Catalysed by arginase: arg (BWL13_02125).
* Propanoyl-CoA <=> Propenoyl-CoA. Propanoyl-CoA + Oxygen <=> Propenoyl-CoA + Hydrogen peroxide (R12356, EC 1.3.3.6). Catalysed by acyl-CoA oxidase: mmgC_2.
* 3-Oxopropanoate <=> Acetyl-CoA. 3-Oxopropanoate + CoA + NAD+ <=> Acetyl-CoA + CO2 + NADH + H+ (R00705, EC 1.2.1.18, 1.2.1.27). Catalysed by malonate-semialdehyde dehydrogenase (acetylating) / methylmalonate-semialdehyde dehydrogenase: bauC (BWL13_00153).
* 3-Oxopropanoate <=> Acetyl-CoA. 3-Oxopropanoate + CoA + NADP+ <=> Acetyl-CoA + CO2 + NADPH + H+ (R00706, EC 1.2.1.18). Catalysed by malonate-semialdehyde dehydrogenase (acetylating) / methylmalonate-semialdehyde dehydrogenase: bauC.
* O-Phospho-L-homoserine <=> L-Threonine. O-Phospho-L-homoserine + H2O <=> L-Threonine + Orthophosphate (R01466, EC 4.2.3.1). Catalysed by threonine synthase: thrC (BWL13_02100).
* L-Ribulose 5-phosphate <=> D-Xylulose 5-phosphate (R05850, EC 5.1.3.4). Catalysed by L-ribulose-5-phosphate 4-epimerase: ulaF (BWL13_01857), araD (BWL13_02613).
* L-Serine <=> Pyruvate. L-Serine <=> Pyruvate + Ammonia (R00220, EC 4.3.1.17, 4.3.1.19). Catalysed by L-serine dehydratase: sdaA (BWL13_01735); threonine dehydratase: tdcB.
* L-Glutamate + L-Cysteine <=> gamma-L-Glutamyl-L-cysteine. ATP + L-Glutamate + L-Cysteine <=> ADP + Orthophosphate + gamma-L-Glutamyl-L-cysteine (R00894, EC 6.3.2.2). Catalysed by glutamate---cysteine ligase / carboxylate-amine ligase: BWL13_01532.
* Decaprenol phosphate + UDP-N-acetyl-D-glucosamine <=> GlcNAc-pyrophosphoryldecaprenol. UDP-N-acetyl-D-glucosamine + Decaprenol phosphate <=> UMP + GlcNAc-pyrophosphoryldecaprenol (R12075, EC 2.7.8.35). Catalysed by UDP-GlcNAc:undecaprenyl-phosphate/decaprenyl-phosphate GlcNAc-1-phosphate transferase: wecA (BWL13_02091).
* GlcNAc-pyrophosphoryldecaprenol + dTDP-L-rhamnose <=> Rhamnosyl-N-acetyl-glucosaminyl-decaprenyl diphosphate. dTDP-L-rhamnose + GlcNAc-pyrophosphoryldecaprenol <=> dTDP + Rhamnosyl-N-acetyl-glucosaminyl-decaprenyl diphosphate (R12077, EC 2.4.1.289). Catalysed by N-acetylglucosaminyl-diphospho-decaprenol L-rhamnosyltransferase: wbbL_1 (BWL13_00217).
* 1D-myo-Inositol 3-phosphate <=> myo-Inositol. 1D-myo-Inositol 3-phosphate + H2O <=> myo-Inositol + Orthophosphate (R01187, EC 3.1.3.25). Catalysed by myo-inositol-1(or 4)-monophosphatase: suhB (BWL13_00631).
* 1-Acyl-sn-glycerol 3-phosphate <=> Phosphatidate. Phosphatidate + CoA <=> 1-Acyl-sn-glycerol 3-phosphate + Acyl-CoA (R02241, EC 2.3.1.51). Catalysed by 1-acyl-sn-glycerol-3-phosphate acyltransferase: plsC_1 (BWL13_01032), aas (BWL13_02075).
* Benzyl alcohol <=> Benzaldehyde. Benzyl alcohol + NAD+ <=> Benzaldehyde + NADH + H+ (R01763, EC 1.1.1.90). Catalysed by aryl-alcohol dehydrogenase: xylB_1.
* Phosphatidate <=> CDP-diacylglycerol. CTP + Phosphatidate <=> Diphosphate + CDP-diacylglycerol (R01799, EC 2.7.7.41). Catalysed by phosphatidate cytidylyltransferase: cdsA (BWL13_01513).
* L-Arogenate <=> L-Phenylalanine. L-Arogenate <=> L-Phenylalanine + H2O + CO2 (R00691, EC 4.2.1.51). Catalysed by prephenate dehydratase: pheA.
* N-Acetyl-D-mannosamine <=> N-Acetylneuraminate. N-Acetylneuraminate + Orthophosphate <=> N-Acetyl-D-mannosamine + Phosphoenolpyruvate + H2O (R01804, EC 2.5.1.56). Catalysed by N-acetylneuraminate synthase: legI.
* Nitrite <=> Ammonia. Ammonia + 3 NAD+ + 2 H2O <=> Nitrite + 3 NADH + 3 H+ (R00787, EC 1.7.1.15). Catalysed by nitrite reductase (NADH) large subunit: nasD (BWL13_02759); nitrite reductase (NADH) small subunit: nirD (BWL13_02760).
* Hexadecanoic acid <=> Palmitoyl-CoA. ATP + Hexadecanoic acid + CoA <=> AMP + Palmitoyl-CoA + Diphosphate (R01280, EC 6.2.1.3). Catalysed by long-chain-fatty-acid---CoA ligase: fadD_1 (BWL13_00509), BWL13_00515, BWL13_01030, fadD_2 (BWL13_01499).
* D-Ribose 5-phosphate <=> 5-Phospho-alpha-D-ribose 1-diphosphate. ATP + D-Ribose 5-phosphate <=> AMP + 5-Phospho-alpha-D-ribose 1-diphosphate (R01049, EC 2.7.6.1). Catalysed by ribose-phosphate pyrophosphokinase: prs (BWL13_01806).
* D-Ribose 5-phosphate + D-Glyceraldehyde 3-phosphate + L-Glutamine <=> Pyridoxal phosphate. D-Ribose 5-phosphate + D-Glyceraldehyde 3-phosphate + L-Glutamine <=> Pyridoxal phosphate + L-Glutamate + 3 H2O + Orthophosphate (R10089, EC 4.3.3.6). Catalysed by pyridoxal 5'-phosphate synthase pdxS subunit: pdxS (BWL13_01371); pyridoxal 5'-phosphate synthase pdxT subunit: pdxT (BWL13_01372).
* 2-Oxoadipate <=> Glutaryl-CoA. 2-Oxoadipate + CoA + NAD+ <=> Glutaryl-CoA + CO2 + NADH + H+ (R01933, EC 1.2.1.-). Catalysed by dihydrolipoyl dehydrogenase: lpdC, pdhD.
* Malonyl-[acyl-carrier protein] + Hexadecanoyl-[acp] <=> 3-Oxostearoyl-[acp]. Hexadecanoyl-[acp] + Malonyl-[acyl-carrier protein] <=> 3-Oxostearoyl-[acp] + Acyl-carrier protein + CO2 (R07762, EC 2.3.1.179). Catalysed by 3-oxoacyl-[acyl-carrier-protein] synthase II: fabF.
* 3-Oxostearoyl-[acp] <=> (3R)-3-Hydroxyoctadecanoyl-[acyl-carrier protein]. 3-Oxostearoyl-[acp] + NADPH + H+ <=> (3R)-3-Hydroxyoctadecanoyl-[acyl-carrier protein] + NADP+ (R07763, EC 1.1.1.100). Catalysed by 3-oxoacyl-[acyl-carrier protein] reductase: fabG1, fabG_1, fabG_3, fabG_4, fabG_5.
* Octanoic acid <=> [Lipoyl-carrier protein E2]-N6-octanoyl-L-lysine. ATP + Octanoic acid + Lipoyl-carrier protein E2 <=> [Lipoyl-carrier protein E2]-N6-octanoyl-L-lysine + AMP + Diphosphate (R12429, EC 6.3.1.20). Catalysed by lipoate---protein ligase: lipM (BWL13_02528).
* Retinol <=> Retinal. Retinol + NAD+ <=> Retinal + NADH + H+ (R02124, EC 1.1.1.1). Catalysed by alcohol dehydrogenase, propanol-preferring: adh (BWL13_01364).
* CoA <=> Acyl-carrier protein. CoA + Apo-[acyl-carrier protein] <=> Adenosine 3',5'-bisphosphate + Acyl-carrier protein (R01625, EC 2.7.8.7, 2.7.8.-). Catalysed by holo-[acyl-carrier protein] synthase: acpS (BWL13_02416); 4'-phosphopantetheinyl transferase: BWL13_00799.
* Acetoacetyl-CoA <=> Acetoacetate. Succinyl-CoA + Acetoacetate <=> Succinate + Acetoacetyl-CoA (R00410, EC 2.8.3.5). Catalysed by 3-oxoacid CoA-transferase subunit A: scoA (BWL13_01593); 3-oxoacid CoA-transferase subunit B: scoB (BWL13_01592).
* 3-Oxopropanoate <=> beta-Alanine. beta-Alanine + 2-Oxoglutarate <=> 3-Oxopropanoate + L-Glutamate (R00908, EC 2.6.1.19). Catalysed by 4-aminobutyrate aminotransferase / (S)-3-amino-2-methylpropionate transaminase / 5-aminovalerate transaminase: gabT.
* Propanoyl-CoA <=> Propanoyl phosphate. Propanoyl-CoA + Orthophosphate <=> Propanoyl phosphate + CoA (R00921, EC 2.3.1.8). Catalysed by phosphate acetyltransferase: pta.
* Propanoyl-CoA <=> 2-Methylacetoacetyl-CoA. Propanoyl-CoA + Acetyl-CoA <=> CoA + 2-Methylacetoacetyl-CoA (R00927, EC 2.3.1.16). Catalysed by acetyl-CoA acyltransferase: fadA.
* Propanoyl-CoA <=> Enzyme N6-(S-propyldihydrolipoyl)lysine. Propanoyl-CoA + Enzyme N6-(dihydrolipoyl)lysine <=> CoA + Enzyme N6-(S-propyldihydrolipoyl)lysine (R10998, EC 2.3.1.168). Catalysed by 2-oxoisovalerate dehydrogenase E2 component (dihydrolipoyl transacylase): pdhC_1, pdhC_2.
* Fumarate <=> L-Aspartate. L-Aspartate <=> Fumarate + Ammonia (R00490, EC 4.3.1.1). Catalysed by aspartate ammonia-lyase: aspA_1 (BWL13_00759), aspA_2 (BWL13_00896).
* L-Glutamate <=> L-Glutamine. L-Glutamine + H2O <=> L-Glutamate + Ammonia (R00256, EC 3.5.1.2, 6.3.5.5). Catalysed by glutaminase: glsA1 (BWL13_01316); carbamoyl-phosphate synthase large subunit: carB; carbamoyl-phosphate synthase small subunit: carA; phosphoribosylformylglycinamidine synthase subunit PurQ / glutaminase: purQ.
* L-Glutamate <=> D-Glutamate (R00260, EC 5.1.1.3). Catalysed by glutamate racemase: murI (BWL13_01658).
* 2-Oxoglutarate <=> L-Glutamate. 2 L-Glutamate + NADP+ <=> L-Glutamine + 2-Oxoglutarate + NADPH + H+ (R00114, EC 1.4.1.13). Catalysed by glutamate synthase (NADPH) large chain: gltB; glutamate synthase (NADPH) small chain: gltD.
* L-Glutamate <=> (S)-1-Pyrroline-5-carboxylate. (S)-1-Pyrroline-5-carboxylate + NAD+ + 2 H2O <=> L-Glutamate + NADH + H+ (R00707, EC 1.2.1.88). Catalysed by RHH-type transcriptional regulator, proline utilization regulon repressor / proline dehydrogenase / delta 1-pyrroline-5-carboxylate dehydrogenase: rocA.
* (4R)-4-Hydroxy-2-oxoglutarate <=> L-erythro-4-Hydroxyglutamate. L-erythro-4-Hydroxyglutamate + 2-Oxoglutarate <=> (4R)-4-Hydroxy-2-oxoglutarate + L-Glutamate (R05052, EC 2.6.1.1). Catalysed by aspartate aminotransferase: BWL13_00656.
* L-erythro-4-Hydroxyglutamate <=> L-1-Pyrroline-3-hydroxy-5-carboxylate. L-1-Pyrroline-3-hydroxy-5-carboxylate + NAD+ + 2 H2O <=> L-erythro-4-Hydroxyglutamate + NADH + H+ (R04444, EC 1.2.1.88). Catalysed by RHH-type transcriptional regulator, proline utilization regulon repressor / proline dehydrogenase / delta 1-pyrroline-5-carboxylate dehydrogenase: rocA.
* L-erythro-4-Hydroxyglutamate <=> L-1-Pyrroline-3-hydroxy-5-carboxylate. L-1-Pyrroline-3-hydroxy-5-carboxylate + NADP+ + 2 H2O <=> L-erythro-4-Hydroxyglutamate + NADPH + H+ (R04445, EC 1.2.1.88). Catalysed by RHH-type transcriptional regulator, proline utilization regulon repressor / proline dehydrogenase / delta 1-pyrroline-5-carboxylate dehydrogenase: rocA.
* L-erythro-4-Hydroxyglutamate <=> L-4-Hydroxyglutamate semialdehyde. L-erythro-4-Hydroxyglutamate + NADH + H+ <=> L-4-Hydroxyglutamate semialdehyde + NAD+ + H2O (R05051, EC 1.2.1.88). Catalysed by RHH-type transcriptional regulator, proline utilization regulon repressor / proline dehydrogenase / delta 1-pyrroline-5-carboxylate dehydrogenase: rocA.
* Glyoxylate <=> Glycolate. Glycolate + Acceptor <=> Glyoxylate + Reduced acceptor (R00476, EC 1.1.99.14). Catalysed by glycolate dehydrogenase FAD-linked subunit: BWL13_02322.
* Pyridoxine <=> Pyridoxine phosphate. ATP + Pyridoxine <=> ADP + Pyridoxine phosphate (R01909, EC 2.7.1.35). Catalysed by pyridoxine kinase: pdxY (BWL13_01369).
* Glycine <=> L-Threonine. L-Threonine <=> Glycine + Acetaldehyde (R00751, EC 4.1.2.48). Catalysed by threonine aldolase: ltaE (BWL13_00389).
* Pyruvate <=> (S)-Lactate. (S)-Lactate + 2 Ferricytochrome c <=> Pyruvate + 2 Ferrocytochrome c + 2 H+ (R00196, EC 1.1.2.3). Catalysed by L-lactate dehydrogenase (cytochrome): lldD (BWL13_00237).
* Acetate <=> Acetyl adenylate. ATP + Acetate <=> Diphosphate + Acetyl adenylate (R00316, EC 6.2.1.1). Catalysed by acetyl-CoA synthetase: acsA_1, acsA_2.
* Acetyl adenylate <=> Acetyl-CoA. Acetyl adenylate + CoA <=> AMP + Acetyl-CoA (R00236, EC 6.2.1.1). Catalysed by acetyl-CoA synthetase: acsA_1, acsA_2.
* Acetaldehyde <=> Acetate. Acetaldehyde + NADP+ + H2O <=> Acetate + NADPH + H+ (R00711, EC 1.2.1.-). Catalysed by aldehyde dehydrogenase: thcA (BWL13_02923).
* Acetyl phosphate <=> Acetate. Acetyl phosphate + H2O <=> Acetate + Orthophosphate (R00317, EC 3.6.1.7). Catalysed by acylphosphatase: yccX (BWL13_00696).
* Pyruvate <=> Acetyl-CoA. Pyruvate + CoA + NAD+ <=> Acetyl-CoA + CO2 + NADH + H+ (R00209, EC 1.2.1.104). Catalysed by pyruvate dehydrogenase E1 component: aceE (BWL13_01304); dihydrolipoyl dehydrogenase: lpdC, pdhD; pyruvate dehydrogenase E2 component (dihydrolipoyllysine-residue acetyltransferase): aceF (BWL13_01321).
* Pyruvate <=> (S)-Lactate. (S)-Lactate + NAD+ <=> Pyruvate + NADH + H+ (R00703, EC 1.1.1.27). Catalysed by L-lactate dehydrogenase: ldh2 (BWL13_00296).
* Pyruvate <=> L-Cysteine. L-Cysteine + H2O <=> Hydrogen sulfide + Pyruvate + Ammonia (R00782, EC 4.4.1.13). Catalysed by cysteine-S-conjugate beta-lyase: metC.
* L-Cystine <=> Thiocysteine. L-Cystine + H2O <=> Pyruvate + Ammonia + Thiocysteine (R02408, EC 4.4.1.13). Catalysed by cysteine-S-conjugate beta-lyase: metC.
* L-Cysteate <=> 3-Sulfopyruvate. L-Cysteate + 2-Oxoglutarate <=> 3-Sulfopyruvate + L-Glutamate (R02433, EC 2.6.1.1). Catalysed by aspartate aminotransferase: BWL13_00656.
* D-Alanine <=> D-Alanyl-D-alanine. ATP + 2 D-Alanine <=> ADP + Orthophosphate + D-Alanyl-D-alanine (R01150, EC 6.3.2.4). Catalysed by D-alanine-D-alanine ligase: ddl (BWL13_01554).
* Pyruvate <=> Mercaptopyruvate. Mercaptopyruvate + Thioredoxin <=> Hydrogen sulfide + Pyruvate + Thioredoxin disulfide (R03105, EC 2.8.1.2). Catalysed by thiosulfate/3-mercaptopyruvate sulfurtransferase: sseB (BWL13_00488).
* 3-Sulfinylpyruvate <=> 3-Sulfino-L-alanine. 3-Sulfino-L-alanine + 2-Oxoglutarate <=> 3-Sulfinylpyruvate + L-Glutamate (R02619, EC 2.6.1.1). Catalysed by aspartate aminotransferase: BWL13_00656.
* L-Cysteine + [Enzyme]-cysteine <=> [Enzyme]-S-sulfanylcysteine. [Enzyme]-cysteine + L-Cysteine <=> [Enzyme]-S-sulfanylcysteine + L-Alanine (R07460, EC 2.8.1.7). Catalysed by cysteine desulfurase: iscS_1 (BWL13_01504), iscS_2 (BWL13_01741).
* Mercaptopyruvate <=> L-Cysteine. L-Cysteine + 2-Oxoglutarate <=> Mercaptopyruvate + Glutamate (R00896, EC 2.6.1.1). Catalysed by aspartate aminotransferase: BWL13_00656.
* Phosphoenolpyruvate <=> Pyruvate. Nucleoside triphosphate + Pyruvate <=> NDP + Phosphoenolpyruvate (R02320, EC 2.7.1.40). Catalysed by pyruvate kinase: pyk.
* Oxaloacetate <=> L-Aspartate. L-Aspartate + H2O + Oxygen <=> Oxaloacetate + Ammonia + Hydrogen peroxide (R00357, EC 1.4.3.16). Catalysed by L-aspartate oxidase: nadB.
* 2-Oxoglutarate <=> Succinyl-CoA. 2-Oxoglutarate + CoA + NAD+ <=> Succinyl-CoA + CO2 + NADH + H+ (R08549, EC 1.2.1.105). Catalysed by dihydrolipoyl dehydrogenase: lpdC, pdhD; multifunctional 2-oxoglutarate metabolism enzyme: kgd.
* D-Glutamate <=> D-Glutamine. D-Glutamine + H2O <=> D-Glutamate + Ammonia (R01579, EC 3.5.1.2). Catalysed by glutaminase: glsA1; phosphoribosylformylglycinamidine synthase subunit PurQ / glutaminase: purQ.
* Succinate semialdehyde <=> 2,4-Dihydroxyhept-2-enedioate. Succinate semialdehyde + Pyruvate <=> 2,4-Dihydroxyhept-2-enedioate (R01647, EC 4.1.2.52). Catalysed by 4-hydroxy-2-oxoheptanedioate aldolase: bphF (BWL13_02306).
* 2-Hydroxy-6-oxoocta-2,4,7-trienoate <=> 3-Vinylcatechol. 3-Vinylcatechol + Oxygen <=> 2-Hydroxy-6-oxoocta-2,4,7-trienoate (R05404, EC 1.13.11.2). Catalysed by catechol 2,3-dioxygenase: catE.
* 2-Methylpropanoyl-CoA <=> 2-Methylprop-2-enoyl-CoA. 2-Methylpropanoyl-CoA + Acceptor <=> 2-Methylprop-2-enoyl-CoA + Reduced acceptor (R02661, EC 1.3.8.5, 1.3.8.7). Catalysed by acyl-CoA dehydrogenase: mmgC_1; short-chain 2-methylacyl-CoA dehydrogenase: mmgC_3 (BWL13_01138).
* 2-Methylprop-2-enoyl-CoA <=> (S)-3-Hydroxyisobutyryl-CoA. 2-Methylprop-2-enoyl-CoA + H2O <=> (S)-3-Hydroxyisobutyryl-CoA (R04224, EC 4.2.1.17). Catalysed by enoyl-CoA hydratase: echA8_1.
* (S)-Methylmalonate semialdehyde <=> Propanoyl-CoA. (S)-Methylmalonate semialdehyde + CoA + NAD+ <=> Propanoyl-CoA + CO2 + NADH + H+ (R00935, EC 1.2.1.27). Catalysed by malonate-semialdehyde dehydrogenase (acetylating) / methylmalonate-semialdehyde dehydrogenase: bauC.
* (S)-Methylmalonate semialdehyde <=> L-3-Aminoisobutanoate. L-3-Aminoisobutanoate + 2-Oxoglutarate <=> (S)-Methylmalonate semialdehyde + L-Glutamate (R04188, EC 2.6.1.22). Catalysed by 4-aminobutyrate aminotransferase / (S)-3-amino-2-methylpropionate transaminase / 5-aminovalerate transaminase: gabT.
* 2-Methylpropanoyl-CoA <=> [Dihydrolipoyllysine-residue (2-methylpropanoyl)transferase] S-(2-methylpropanoyl)dihydrolipoyllysine. 2-Methylpropanoyl-CoA + Enzyme N6-(dihydrolipoyl)lysine <=> CoA + [Dihydrolipoyllysine-residue (2-methylpropanoyl)transferase] S-(2-methylpropanoyl)dihydrolipoyllysine (R02662, EC 2.3.1.168). Catalysed by 2-oxoisovalerate dehydrogenase E2 component (dihydrolipoyl transacylase): pdhC_1, pdhC_2.
* 2-Phenylacetamide <=> Phenylacetic acid. 2-Phenylacetamide + H2O <=> Phenylacetic acid + Ammonia (R02540, EC 3.5.1.4). Catalysed by amidase: atzE (BWL13_00482), nylA (BWL13_01883), gatA_2 (BWL13_01888).
* L-Phenylalanine <=> 2-Phenylacetamide. L-Phenylalanine + Oxygen <=> 2-Phenylacetamide + CO2 (R00698, EC 1.11.1.21). Catalysed by catalase-peroxidase: katG (BWL13_02181).
* Mandelonitrile <=> Prunasin. Prunasin + H2O <=> Mandelonitrile + D-Glucose (R02558, EC 3.2.1.21). Catalysed by beta-glucosidase: xyl3A (BWL13_00366), apy (BWL13_00399), BWL13_00807; beta-glucosidase: bglB (BWL13_00118).
* Prunasin <=> Amygdalin. Prunasin + D-Glucose <=> Amygdalin + H2O (R02985, EC 3.2.1.21). Catalysed by beta-glucosidase: xyl3A, apy, BWL13_00807; beta-glucosidase: bglB.
* Isoquercitrin <=> Rutin. Rutin + H2O <=> Isoquercitrin + beta-L-Rhamnose (R13063, EC 3.2.1.40). Catalysed by alpha-L-rhamnosidase: BWL13_02754.
* Quercetin <=> Isoquercitrin. Isoquercitrin + H2O <=> Quercetin + beta-D-Glucose (R13065, EC 3.2.1.21). Catalysed by beta-glucosidase: xyl3A, apy, BWL13_00807; beta-glucosidase: bglB.
* 4-Coumaryl alcohol <=> p-Hydroxyphenyl lignin (R04007, EC 1.11.1.21). Catalysed by catalase-peroxidase: katG.
* Coniferyl alcohol <=> Guaiacyl lignin (R02596, EC 1.11.1.21). Catalysed by catalase-peroxidase: katG.
* Sinapyl alcohol <=> Syringyl lignin (R03919, EC 1.11.1.21). Catalysed by catalase-peroxidase: katG.

This pathway is Metabolic pathways - Microbacterium oleivorans.
KEGG pathway moo01100
